One subsystem of 2702.177 (emmamglass/bacterialvaginosis_interactions), a genome-scale metabolic model of Gardnerella vaginalis: 3 reactions and 4 genes.
The model file names no subsystems; reactions are grouped by the subsystem or pathway that their identifiers have in BiGG, VMH, KEGG or MetaCyc, so a group may be only a fragment of its pathway.
Gene identifiers with a prefix, such as apv:Apar_0129, appear to be sequence matches in KEGG and can belong to other species.

1. Transketolase, Putative, EC 2.2.1.1
   D-fructose-6-phosphate + Glyceraldehyde3-phosphate ⇌ D-Erythrose4-phosphate + D-Xylulose5-phosphate  (cytosol)
   Genes: apv:Apar_0129 or gva:HMPREF0424_0902

2. Sedoheptulose 1,7-Bisphosphate D-Glyceraldehyde-3-Phosphate-Lyase, EC 4.1.2.-, 4.1.2.13
   Glycerone-phosphate + D-Erythrose4-phosphate ⇌ Sedoheptulose 1,7-bisphosphate  (cytosol)
   Genes: gva:HMPREF0424_0114

3. D-fructose-6-phosphate D-erythrose-4-phosphate-lyase (adding phosphate, acetyl-phosphate-forming), EC 4.1.2.22
   6-O-phosphonato-beta-D-fructofuranose + Phosphate → H2O + Acetylphosphate + D-Erythrose4-phosphate  (cytosol)
   Genes: gva:HMPREF0424_0625

Genes: apv:Apar_0129, gva:HMPREF0424_0902, gva:HMPREF0424_0114, gva:HMPREF0424_0625

Subsystem: Carbon fixation in photosynthetic organisms